Histidine metabolism in Sinorhizobium meliloti 1021
Subsystem of Sinorhizobium_meliloti_1021 (zoey-rw/soil_microbe_GEMs), a genome-scale metabolic model of Sinorhizobium meliloti 1021. It holds 14 reactions and 19 genes.
The model file names no subsystems; reactions are grouped by the subsystem or pathway that their identifiers have in BiGG, VMH, KEGG or MetaCyc, so a group may be only a fragment of its pathway.

reaction | equation | compartment | EC | gene rule | PMID
rxn00789: ATP phosphoribosyltransferase | ATP + PRPP → PPi + Phosphoribosyl-ATP | cytoplasm | 2.4.2.17 | COBRAProtein648 [smc00917] and COBRAProtein649 [smc00918] | -
rxn02834: Phosphoribosyl-ATP pyrophosphatase | H2O + Phosphoribosyl-ATP → PPi + H+ + Phosphoribosyl-AMP | cytoplasm | 3.6.1.31 | COBRAProtein1062 [smc02568] | -
rxn02835: Phosphoribosyl-AMP cyclohydrolase | H2O + Phosphoribosyl-AMP ⇌ phosphoribosylformiminoaicar-phosphate | cytoplasm | 3.5.4.19 | COBRAProtein664 [smc01004] | -
rxn03175: Phosphoribosylformimino-5-aminoimidazole carboxamide ribotide isomerase | phosphoribosylformiminoaicar-phosphate ⇌ phosphoribulosylformimino-AICAR-phosphate | cytoplasm | 5.3.1.16 | COBRAProtein1064 [smc02570] | -
rxn03135: imidazole glycerol phosphate | L-Glutamine + phosphoribulosylformimino-AICAR-phosphate → L-Glutamate + H+ + D-erythro-imidazol-glycerol-phosphate + AICAR | cytoplasm | 2.4.2.- | COBRAProtein1063 [smc02569] and COBRAProtein1065 [smc02572] | -
rxn02320: Histidinol-phosphate aminotransferase | 2-Oxoglutarate + L-histidinol-phosphate ⇌ L-Glutamate + imidazole acetol-phosphate | cytoplasm | 2.6.1.9 | COBRAProtein1012 [smc02393] or COBRAProtein600 [smc00710] or COBRAProtein37 [sma0387] or COBRAProtein1246 [smc03885] | -
rxn01639: N-Formimino-L-glutamate formiminohydrolase | H2O + N-Formimino-L-glutamate ⇌ L-Glutamate + Formamide | cytoplasm | 3.5.3.8 | COBRAProtein379 [smb21164] | -
rxn02473: Imidazoleglycerol-phosphate dehydratase | D-erythro-imidazol-glycerol-phosphate → H2O + imidazole acetol-phosphate | cytoplasm | 4.2.1.19 | COBRAProtein1066 [smc02574] | -
rxn02160: L-Histidinol-phosphate phosphohydrolase | H2O + L-histidinol-phosphate → Phosphate + L-Histidinol | cytoplasm | 3.1.3.15 | COBRAProtein1279 [smc04042] | -
rxn02159: Histidinol dehydrogenase | NAD + L-Histidinol ⇌ NADH + H+ + L-Histidinal | cytoplasm | 1.1.1.23 | COBRAProtein998 [smc02307] | -
rxn00863: Histidinal dehydrogenase | H2O + NAD + L-Histidinal → NADH + 2 H+ + L-Histidine | cytoplasm | 1.1.1.23 | COBRAProtein998 [smc02307] | -
rxn00867: Histidine ammonia-lyase | L-Histidine → NH3 + Urocanate | cytoplasm | 4.3.1.3 | COBRAProtein380 [smb21165] or COBRAProtein587 [smc00669] | -
rxn02085: Urocanate hydratase | 4-Imidazolone-5-propanoate ⇌ H2O + Urocanate | cytoplasm | 4.2.1.49 | COBRAProtein378 [smb21163] | -
rxn01642: Imidazolonepropionase | H2O + 4-Imidazolone-5-propanoate → N-Formimino-L-glutamate | cytoplasm | 3.5.2.7 | COBRAProtein381 [smb21166] | -

Genes: COBRAProtein648, COBRAProtein649, COBRAProtein1062, COBRAProtein664, COBRAProtein1064, COBRAProtein1063, COBRAProtein1065, COBRAProtein1066, COBRAProtein1012, COBRAProtein600, COBRAProtein37, COBRAProtein1246, COBRAProtein1279, COBRAProtein998, COBRAProtein380, COBRAProtein587, COBRAProtein378, COBRAProtein381, COBRAProtein379